One subsystem of B_longum_subsp_infantis (behzadk/ParaGEM), a genome-scale metabolic model of an organism or community that the file does not name: 57 reactions and 27 genes.
The model file names no subsystems; reactions are grouped by the subsystem or pathway that their identifiers have in BiGG, VMH, KEGG or MetaCyc, so a group may be only a fragment of its pathway.

- Acetoacetyl-ACP + H+ + NADPH ⇌ (3R)-3-Hydroxyacyl-[acyl-carrier protein] + NADP+ in the cytosol. 3-oxoacyl-[acyl-carrier-protein] reductase (n-C4:0) (EC 1.1.1.100), encoded by BAJ67746_1 or BAJ68682_1.
- (3R)-3-Hydroxyacyl-[acyl-carrier protein] → But-2-enoyl-[acyl-carrier protein] + H2O in the cytosol. 3-hydroxyacyl-[acyl-carrier-protein] dehydratase (n-C4:0) (EC 4.2.1.58), no gene assigned.
- But-2-enoyl-[acyl-carrier protein] + H+ + NADPH → Butyryl-ACP (n-C4:0ACP) + NADP+ in the cytosol. Enoyl-[acyl-carrier-protein] reductase (NADPH) (n-C4:0) (EC 2.3.1.86), no gene assigned.
- Butyryl-ACP (n-C4:0ACP) + H+ + Malonyl-[acyl-carrier protein] → 3-Oxohexanoyl-[acyl-carrier protein] + Acyl carrier protein + CO2 in the cytosol. 3-oxoacyl-[acyl-carrier-protein] synthase (n-C6:0) (EC 2.3.1.86), no gene assigned.
- 3-Oxohexanoyl-[acyl-carrier protein] + H+ + NADPH ⇌ (R)-3-Hydroxyhexanoyl-[acyl-carrier protein] + NADP+ in the cytosol. 3-oxoacyl-[acyl-carrier-protein] reductase (n-C6:0) (EC 2.3.1.86), encoded by BAJ67746_1 or BAJ68682_1.
- 2 D-Alanine + ATP ⇌ ADP + D-Alanyl-D-alanine + H+ + Phosphate in the cytosol. D-alanine-D-alanine ligase (reversible) (EC 6.3.2.4), encoded by BAJ67920_1.
- D-Alanyl-D-alanine + ATP + UDP-N-acetylmuramoyl-L-alanyl-D-gamma-glutamyl-meso-2,6-diaminopimelate → ADP + H+ + Phosphate + UDP-N-acetylmuramoyl-L-alanyl-D-glutamyl-meso-2,6-diaminopimeloyl-D-alanyl-D-alanine in the cytosol. UDP-N-acetylmuramoyl-L-alanyl-D-glutamyl-meso-2,6-diaminopimeloyl-D-alanyl-D-alanine synthetase (EC 6.3.2.10), encoded by BAJ68461_1.
- Undecaprenyl phosphate + UDP-N-acetylmuramoyl-L-alanyl-D-glutamyl-meso-2,6-diaminopimeloyl-D-alanyl-D-alanine → Undecaprenyl-diphospho-N-acetylmuramoyl-L-alanyl-D-glutamyl-meso-2,6-diaminopimeloyl-D-alanyl-D-alanine + UMP in the cytosol. Phospho-N-acetylmuramoyl-pentapeptide-transferase (meso-2,6-diaminopimelate) (EC 2.7.8.13), encoded by BAJ68462_1.
- UDP-N-acetyl-D-glucosamine + Undecaprenyl-diphospho-N-acetylmuramoyl-L-alanyl-D-glutamyl-meso-2,6-diaminopimeloyl-D-alanyl-D-alanine → H+ + Undecaprenyl-diphospho-N-acetylmuramoyl-(N-acetylglucosamine)-L-ala-D-glu-meso-2,6-diaminopimeloyl-D-ala-D-ala + UDP in the cytosol. UDP-N-acetylglucosamine-N-acetylmuramyl-(pentapeptide)pyrophosphoryl-undecaprenol N-acetylglucosamine transferase (EC 2.4.1.227), encoded by BAJ68465_1.
- Undecaprenyl-diphospho-N-acetylmuramoyl-(N-acetylglucosamine)-L-ala-D-glu-meso-2,6-diaminopimeloyl-D-ala-D-ala [cytosol] ⇌ Undecaprenyl-diphospho-N-acetylmuramoyl-(N-acetylglucosamine)-L-ala-D-glu-meso-2,6-diaminopimeloyl-D-ala-D-ala [extracellular space]. PBP substrate translocator, encoded by BAJ68989_1.
- Two linked disacharide pentapeptide murein units (uncrosslinked, middle of chain) + Undecaprenyl-diphospho-N-acetylmuramoyl-(N-acetylglucosamine)-L-ala-D-glu-meso-2,6-diaminopimeloyl-D-ala-D-ala → H+ + Three linked disacharide pentapeptide murein units (uncrosslinked, middle of chain) + Undecaprenyl diphosphate in the extracellular space. Murein polymerizing transglycosylase 2 (three linked units), encoded by BAJ69721_1.
- Three linked disacharide pentapeptide murein units (uncrosslinked, middle of chain) → 2 D-Alanine + Three disacharide linked murein units (pentapeptide crosslinked tetrapeptide (A2pm->D-ala) tetrapeptide corsslinked tetrapeptide (A2pm->D-ala)) (middle of chain) in the extracellular space. Murein crosslinking transpeptidase 1A:(A2pm->D-ala) (periplasm), encoded by BAJ69721_1.
- 2 Undecaprenyl-diphospho-N-acetylmuramoyl-(N-acetylglucosamine)-L-ala-D-glu-meso-2,6-diaminopimeloyl-D-ala-D-ala → 2 H+ + Two linked disacharide pentapeptide murein units (uncrosslinked, middle of chain) + 2 Undecaprenyl diphosphate in the extracellular space. Murein polymerizing transglycosylase, encoded by BAJ69721_1.
- Two linked disacharide pentapeptide murein units (uncrosslinked, middle of chain) → D-Alanine + Two disacharide linked murein units, pentapeptide crosslinked tetrapeptide (A2pm->D-ala) (middle of chain) in the extracellular space. Murein crosslinking transpeptidase 1A:(A2pm->D-ala) (periplasm), encoded by BAJ69721_1.
- Two linked disacharide pentapeptide murein units (uncrosslinked, middle of chain) → D-Alanyl-D-alanine + Two disacharide linked murein units, pentapeptide corsslinked tripeptide (A2pm->A2pm) (middle of chain) in the extracellular space. Murein crosslinking transpeptidase 1B:(A2pm->A2pm) (periplasm), encoded by BAJ69721_1.
- Ethanolamine → Acetaldehyde + Ammonium in the cytosol. Ethanolamine ammonia-lyase (EC 4.3.1.7), no gene assigned.
- H2O + Hexanoyl-CoA (n-C6:0CoA) → CoA + H+ + Hexanoate (n-C6:0) in the cytosol. Fatty-acid-CoA thioesterase (hexanoate), encoded by BAJ68152_1.
- H2O + Octanoyl-CoA (n-C8:0CoA) → CoA + H+ + Octanoate (n-C8:0) in the cytosol. Fatty-acid-CoA thioesterase (octanoate), encoded by BAJ68152_1.
- ATP [cytosol] + CoA [cytosol] + Decanoate (n-C10:0) [periplasm] + H+ [periplasm] → AMP [cytosol] + Decanoyl-CoA (n-C10:0CoA) [cytosol] + H+ [cytosol] + Diphosphate [cytosol]. Fatty-acid-CoA ligase (decanoate transport via vectoral Co-A coupling), no gene assigned.
- Decanoyl-CoA (n-C10:0CoA) + H2O → CoA + Decanoate (n-C10:0) + H+ in the cytosol. Fatty-acid-CoA thioesterase (decanoate) (EC 3.1.2.2), encoded by BAJ68152_1.
- ATP [cytosol] + CoA [cytosol] + H+ [periplasm] + Tetradecanoate (n-C14:0) [periplasm] → AMP [cytosol] + H+ [cytosol] + Diphosphate [cytosol] + Tetradecanoyl-CoA (n-C14:0CoA) [cytosol]. Fatty-acid-CoA ligase (tetradecanoate transport via vectoral Co-A coupling), no gene assigned.
- H2O + Tetradecanoyl-CoA (n-C14:0CoA) → CoA + H+ + Tetradecanoate (n-C14:0) in the cytosol. Fatty-acid-CoA thioesterase (tetradecanoate) (EC 3.1.2.2), encoded by BAJ68152_1.
- ATP [cytosol] + CoA [cytosol] + H+ [periplasm] + Hexadecanoate (n-C16:0) [periplasm] → AMP [cytosol] + H+ [cytosol] + Palmitoyl-CoA (n-C16:0CoA) [cytosol] + Diphosphate [cytosol]. Fatty-acid-CoA ligase (hexadecanoate transport via vectoral Co-A coupling), no gene assigned.
- H2O + Palmitoyl-CoA (n-C16:0CoA) → CoA + H+ + Hexadecanoate (n-C16:0) in the cytosol. Fatty-acid-CoA thioesterase (hexadecanoate) (EC 3.1.2.22), encoded by BAJ68152_1.
- ATP [cytosol] + CoA [cytosol] + H+ [periplasm] + Hexadecenoate (n-C16:1) [periplasm] → AMP [cytosol] + H+ [cytosol] + Hexadecenoyl-CoA (n-C16:1CoA) [cytosol] + Diphosphate [cytosol]. Fatty-acid-CoA ligase (hexadecenoate transport via vectoral Co-A coupling), no gene assigned.
- H2O + Hexadecenoyl-CoA (n-C16:1CoA) → CoA + H+ + Hexadecenoate (n-C16:1) in the cytosol. Fatty-acid-CoA thioesterase (hexadecenoate), encoded by BAJ68152_1.
- ATP [cytosol] + CoA [cytosol] + H+ [periplasm] + Octadecanoate (n-C18:0) [periplasm] → AMP [cytosol] + H+ [cytosol] + Diphosphate [cytosol] + Stearoyl-CoA (n-C18:0CoA) [cytosol]. Fatty-acid-CoA ligase (octadecanoate transport via vectoral Co-A coupling), no gene assigned.
- H2O + Stearoyl-CoA (n-C18:0CoA) → CoA + H+ + Octadecanoate (n-C18:0) in the cytosol. Fatty-acid-CoA thioesterase (octadecanoate) (EC 3.1.2.2), encoded by BAJ68152_1.
- Acetyl-CoA + D-Glucosamine 1-phosphate → N-Acetyl-D-glucosamine 1-phosphate + CoA + H+ in the cytosol. Glucosamine-1-phosphate N-acetyltransferase (EC 2.3.1.157), encoded by BAJ69368_1.
- N-Acetyl-D-glucosamine 1-phosphate + H+ + UTP → Diphosphate + UDP-N-acetyl-D-glucosamine in the cytosol. UDP-N-acetylglucosamine diphosphorylase (EC 2.7.7.23), encoded by BAJ69368_1.
- UDP-N-acetyl-D-glucosamine ⇌ UDP-N-acetyl-D-mannosamine in the cytosol. UDP-N-acetylglucosamine 2-epimerase (EC 5.1.3.14), no gene assigned.
- Phosphoenolpyruvate + UDP-N-acetyl-D-glucosamine → Phosphate + UDP-N-acetyl-3-O-(1-carboxyvinyl)-D-glucosamine in the cytosol. UDP-N-acetylglucosamine 1-carboxyvinyltransferase (EC 2.5.1.7), encoded by BAJ69973_1.
- H+ + NADPH + UDP-N-acetyl-3-O-(1-carboxyvinyl)-D-glucosamine → NADP+ + UDP-N-acetylmuramate in the cytosol. UDP-N-acetylenolpyruvoylglucosamine reductase (EC 1.3.1.98), encoded by BAJ69903_1.
- L-Alanine + ATP + UDP-N-acetylmuramate → ADP + H+ + Phosphate + UDP-N-acetylmuramoyl-L-alanine in the cytosol. UDP-N-acetylmuramoyl-L-alanine synthetase (EC 6.3.2.8), encoded by BAJ68466_1.
- ATP + D-Glutamate + UDP-N-acetylmuramoyl-L-alanine → ADP + H+ + Phosphate + UDP-N-acetylmuramoyl-L-alanyl-D-glutamate in the cytosol. UDP-N-acetylmuramoyl-L-alanyl-D-glutamate synthetase (EC 6.3.2.9), encoded by BAJ68463_1.
- Meso-2,6-Diaminoheptanedioate + ATP + UDP-N-acetylmuramoyl-L-alanyl-D-glutamate → ADP + H+ + Phosphate + UDP-N-acetylmuramoyl-L-alanyl-D-gamma-glutamyl-meso-2,6-diaminopimelate in the cytosol. UDP-N-acetylmuramoyl-L-alanyl-D-glutamyl-meso-2,6-diaminopimelate synthetase (EC 6.3.2.13), encoded by BAJ67828_1 or BAJ68499_1.
- CTP + D-Glucose 1-phosphate + H+ ⇌ Diphosphate + CDP-glucose in the cytosol. Alpha-D-glucose cytidylyltransferase (EC 2.7.7.33), no gene assigned.
- CDP-glucose → H2O + CDP-4-dehydro-6-deoxy-D-glucose in the cytosol. CDP glucose 4 6 dehydratase (EC 4.2.1.45), no gene assigned.
- H+ + NADH + CDP-4-dehydro-6-deoxy-D-glucose → H2O + NAD+ + CDP-4-dehydro-3-6-dideoxy-D-glucose in the cytosol. CDP 4 dehydro 6 deoxyglucose reductase, no gene assigned.
- H+ + NADH + CDP-4-dehydro-3-6-dideoxy-D-glucose → NAD+ + CDP-abequose in the cytosol. CDP abequose synthase, no gene assigned.
- CDP-abequose + Undecaprenyl diphosphate galactose-rhamnose-mannose → CDP + H+ + Undecaprenyl diphosphate galactose-rhamnose-mannose-abequose in the cytosol. Abequosyl transferase, no gene assigned.
- Acetyl-CoA + Undecaprenyl diphosphate galactose-rhamnose-mannose-abequose → CoA + Undecaprenyl diphosphate galactose-rhamnose-mannose-abequose-acetyl in the cytosol. O-antigen Acetyl-Transferase, no gene assigned.
- DTTP + D-Glucose 1-phosphate + H+ → DTDPglucose + Diphosphate in the cytosol. Glucose-1-phosphate thymidylyltransferase (EC 2.7.7.24), encoded by BAJ70035_1.
- DTDPglucose → DTDP-4-dehydro-6-deoxy-D-glucose + H2O in the cytosol. DTDPglucose 4,6-dehydratase (EC 4.2.1.46), encoded by BAJ70034_1 or BAJ70038_1.
- DTDP-4-dehydro-6-deoxy-D-glucose → DTDP-4-dehydro-6-deoxy-L-mannose in the cytosol. DTDP-4-dehydrorhamnose 3,5-epimerase (EC 5.1.3.13), no gene assigned.
- DTDP-4-dehydro-6-deoxy-L-mannose + H+ + NADPH → DTDP-L-rhamnose + NADP+ in the cytosol. DTDP-4-dehydrorhamnose reductase (EC 1.1.1.133), no gene assigned.
- DTDP-L-rhamnose + Undecaprenyl diphosphate galactose → DTDP + H+ + Undecaprenyl diphosphate galactose-rhamnose in the cytosol. Rhamnosyl transferase, no gene assigned.
- GDP-D-mannose + Undecaprenyl diphosphate galactose-rhamnose → GDP + H+ + Undecaprenyl diphosphate galactose-rhamnose-mannose in the cytosol. Mannosyl transferase, no gene assigned.
- D-Glucose 1-phosphate + H+ + UTP → Diphosphate + UDPglucose in the cytosol. UTP-glucose-1-phosphate uridylyltransferase (irreversible) (EC 2.7.7.9), encoded by BAJ68784_1.
- H2O + 2 NAD+ + UDPglucose → 3 H+ + 2 NADH + UDP-D-glucuronate in the cytosol. UDPglucose 6-dehydrogenase (EC 1.1.1.22), encoded by BAJ70037_1.
- D-Fructose 6-phosphate + L-Glutamine → D-Glucosamine 6-phosphate + L-Glutamate in the cytosol. Glutamine-fructose-6-phosphate transaminase (EC 2.6.1.16), encoded by BAJ69672_1.
- D-Glucosamine 1-phosphate ⇌ D-Glucosamine 6-phosphate in the cytosol. Phosphoglucosamine mutase (EC 5.4.2.10), encoded by BAJ69686_1 or BAJ69837_1.
- D-Glutamate ⇌ L-Glutamate in the cytosol. Glutamate racemase (EC 5.1.1.3), encoded by BAJ68375_1.
- GDP + H+ + D-Mannose 1-phosphate → GDP-D-mannose + Phosphate in the cytosol. Mannose-1-phosphate guanylyltransferase (GDP) (EC 2.7.7.22), no gene assigned.
- H2O + 1D-myo-Inositol 1-phosphate → Myo-Inositol + Phosphate in the cytosol. Myo-inositol 1-phosphatase (EC 3.1.3.25), encoded by BAJ69780_1.
- H2O + Undecaprenyl diphosphate → H+ + Phosphate + Undecaprenyl phosphate in the cytosol. Undecaprenyl-diphosphatase, encoded by BAJ68766_1.
- 2 H+ + Undecaprenyl phosphate + UDPgalactose → UMP + Undecaprenyl diphosphate galactose in the cytosol. Undecaprenol-phosphate galactosephosphotransferase, no gene assigned.

Genes: BAJ67746_1, BAJ68682_1, BAJ67920_1, BAJ68152_1, BAJ69368_1, BAJ70035_1, BAJ68784_1, BAJ69672_1, BAJ68375_1, BAJ69721_1, BAJ69780_1, BAJ68462_1, BAJ69686_1, BAJ69837_1, BAJ70034_1, BAJ70038_1, BAJ67828_1, BAJ68499_1, BAJ68989_1, BAJ69973_1, BAJ68465_1, BAJ68463_1, BAJ68466_1, BAJ69903_1, BAJ68766_1, BAJ70037_1, BAJ68461_1

Subsystem: Cell Envelope Biosynthesis